One subsystem of Path2Models BMID000000141626, a genome-scale metabolic model of Halopiger xanaduensis (strain DSM 18323 / JCM 14033 / SH-6): 1 reaction and 2 genes.
The model assigns no subsystems; reactions are grouped by the KEGG pathway of their KEGG reaction, so a group may be only a fragment of its pathway. Arrows are two-way because the pipeline did not curate directions.

1. R05976_c, EC 2.4.99.18
   Dolichyl diphosphate + MNXM9288 ⇌ Protein asparagine + MNXM9308  (intracellular)
   Genes: HALXA_RS08120 [Halxa_2338] or HALXA_RS08130 [Halxa_2340]

Subsystem: Various types of N-glycan biosynthesis